One subsystem of Model Exported from COBRA Toolbox (emilpaulitz/PCM), a genome-scale metabolic model of an organism or community that the file does not name: 5 reactions and 4 genes.

- 3-Dehydroquinate <=> H2O, water + 3-Dehydroshikimate in the chloroplast. 3-dehydroquinate hydro-lyase (EC 4.2.1.10), encoded by ATTul_0_3G15550.
- NADPH + H+, proton + 3-Dehydroshikimate => NADP+ + Shikimate in the chloroplast. shikimate:NADP+ 3-oxidoreductase (EC 1.1.1.25, 1.1.1.282), encoded by ATTul_0_3G15550.
- Adenosine 5-triphosphate + Shikimate => Adenosine 5-diphosphate + H+, proton + Shikimate 3-phosphate in the chloroplast. SA kinase (EC 2.7.1.71), no gene assigned.
- Phosphoenolpyruvate + Shikimate 3-phosphate <=> Orthophosphate + 5-Enolpyruvyl-shikimate-3-phosphate in the chloroplast. phosphoenolpyruvate:3-phosphoshikimate 5-O-(1-carboxyvinyl)-transferase (EC 2.5.1.19), encoded by ATTul_0_1G44890 or ATTul_0_2G44080.
- 5-Enolpyruvyl-shikimate-3-phosphate => Orthophosphate + Chorismate in the chloroplast. 5-O-(1-Carboxyvinyl)-3-phosphoshikimate phosphate-lyase (chorismate-forming) (EC 4.2.3.5), encoded by ATTul_0_1G44880.

Subsystem: MetaCyc:chorismate biosynthesis from 3-dehydroquinate